Model Exported from COBRA Toolbox (emilpaulitz/PCM): MetaCyc:tetrapyrrole biosynthesis I (from glutamate)
Organism: an organism or community that the file does not name
6 reactions and 5 genes.

- S-4-Amino-5-oxopentanoate + 12.1737 prot_G00803 -> 5-Aminolevulinate in the chloroplast. (S)-4-Amino-5-oxopentanoate 4,5-aminomutase (EC 5.4.3.8), encoded by ATAre_2_3G44080.
- 2 5-Aminolevulinate + 0.671394 prot_G00047 -> 2 H2O, water + H+, proton + Porphobilinogen in the chloroplast. porphobilinogen synthase (EC 4.2.1.24), encoded by ATAre_2_1G61870.
- H2O, water + 4 Porphobilinogen + 37.9433 prot_G01487 -> Hydroxymethylbilane + 4 Ammonia in the chloroplast. uroporphyrinogen I synthetase d0 (EC 2.5.1.61), encoded by ATAre_2_5G16970.
- Hydroxymethylbilane + 0.00887047 prot_G00610 -> H2O, water + Uroporphyrinogen_III in the chloroplast. URO-synthase_d0 (EC 4.2.1.75), encoded by ATAre_2_2G25770.
- H2O, water + Uroporphyrinogen_III + 0.00887047 prot_G00610 -> Hydroxymethylbilane in the chloroplast. URO-synthase_d0 (reversible) (EC 4.2.1.75), encoded by ATAre_2_2G25770.
- S-4-Amino-5-oxopentanoate + 12.2257 prot_G01518 -> 5-Aminolevulinate in the chloroplast. (S)-4-Amino-5-oxopentanoate 4,5-aminomutase (EC 5.4.3.8), encoded by ATAre_2_5G61620.

Genes: ATAre_2_1G61870, ATAre_2_3G44080, ATAre_2_5G61620, ATAre_2_5G16970, ATAre_2_2G25770